AGORA2 Streptococcus sanguinis ATCC 49296: Pyrimidine synthesis
Organism: Streptococcus sanguinis ATCC 49296
22 reactions and 18 genes.

1. Carbamoyl-Phosphate Synthase (Glutamine-Hydrolysing) (CBPS), EC 6.3.5.5
   2 ATP + L-glutamine + H2O + Bicarbonate -> 2 ADP + Carbamoyl phosphate + L-glutamate + 2 H+ + phosphate  (cytosol)
   Genes: 888049.3.1791_4.peg or 888049.3.1792_1.peg

2. aspartate carbamoyltransferase (ASPCT), EC 2.1.3.2
   L-aspartate + Carbamoyl phosphate -> N-Carbamoyl-L-aspartate + H+ + phosphate  (cytosol)
   Genes: 888049.3.1790_5.peg

3. Dihydroorotase (DHORTS), EC 3.5.2.3
   (S)-dihydroorotate + H2O <-> N-Carbamoyl-L-aspartate + H+  (cytosol)
   Genes: 888049.3.187_6.peg

4. CTP Synthase (Glutamine) (CTPS2), EC 6.3.4.2
   ATP + L-glutamine + H2O + UTP -> ADP + CTP + L-glutamate + 2 H+ + phosphate  (cytosol)
   Genes: 888049.3.12_19.peg

5. Fumarate dependent DHORD (DHORDfum), EC 1.3.98.1
   (S)-dihydroorotate + Fumarate -> Orotate + Succinate  (cytosol)
   Genes: 888049.3.369_9.peg

6. Orotidine-5-phosphate pyrophosphate phosphoribosyltransferase (OROTPT), EC 2.4.2.10
   Orotate + 5-Phospho-alpha-D-ribose 1-diphosphate -> Orotidine 5-phosphate + Diphosphate  (cytosol)
   Genes: 888049.3.1665_13.peg

7. Orotidine-5-Phosphate Decarboxylase (OMPDC), EC 4.1.1.23
   H+ + Orotidine 5-phosphate -> CO2 + UMP  (cytosol)
   Genes: 888049.3.1664_14.peg

8. Uridine Kinase (ATP:Uridine) (URIK1), EC 2.7.1.213, 2.7.1.48
   ATP + Uridine -> ADP + H+ + UMP  (cytosol)
   Genes: HMPREF8578_RS10095 or WP_001181369.1

9. cytidine kinase (dCTP:Cytidine) (URIK10), EC 2.7.1.48
   Cytidine + dCTP -> CMP + dCDP + H+  (cytosol)
   Genes: HMPREF8578_RS10095

10. cytidine kinase (dUTP:Cytidine) (URIK11), EC 2.7.1.48
   Cytidine + dUTP -> CMP + dUDP + H+  (cytosol)
   Genes: HMPREF8578_RS10095

11. cytidine kinase (dATP:Cytidine) (URIK12), EC 2.7.1.48
   Cytidine + dATP -> CMP + dADP + H+  (cytosol)
   Genes: HMPREF8578_RS10095

12. cytidine kinase (dGTP:Cytidine) (URIK13), EC 2.7.1.48
   Cytidine + dGTP -> CMP + dGDP + H+  (cytosol)
   Genes: HMPREF8578_RS10095

13. cytidine kinase (dTTP:Cytidine) (URIK14), EC 2.7.1.48
   Cytidine + dTTP -> CMP + dTDP + H+  (cytosol)
   Genes: HMPREF8578_RS10095

14. uridine kinase (GTP:Uridine) (URIK2), EC 2.7.1.48
   GTP + Uridine -> GDP + H+ + UMP  (cytosol)
   Genes: HMPREF8578_RS10095 or WP_001181369.1

15. uridine kinase (ITP:Uridine) (URIK3), EC 2.7.1.48
   ITP(3-) + Uridine -> H+ + IDP(3-) + UMP  (cytosol)
   Genes: HMPREF8578_RS10095 or WP_001181369.1

16. uridine kinase (UTP:Uridine) (URIK4), EC 2.7.1.48
   Uridine + UTP -> H+ + UDP + UMP  (cytosol)
   Genes: HMPREF8578_RS10095

17. uridine kinase (dCTP:Uridine) (URIK5), EC 2.7.1.48
   dCTP + Uridine -> dCDP + H+ + UMP  (cytosol)
   Genes: HMPREF8578_RS10095

18. uridine kinase (dUTP:Uridine) (URIK6), EC 2.7.1.48
   dUTP + Uridine -> dUDP + H+ + UMP  (cytosol)
   Genes: HMPREF8578_RS10095

19. uridine kinase (dATP:Uridine) (URIK7), EC 2.7.1.48
   dATP + Uridine -> dADP + H+ + UMP  (cytosol)
   Genes: HMPREF8578_RS10095

20. uridine kinase (dGTP:Uridine) (URIK8), EC 2.7.1.48
   dGTP + Uridine -> dGDP + H+ + UMP  (cytosol)
   Genes: HMPREF8578_RS10095

21. uridine kinase (dTTP:Uridine) (URIK9), EC 2.7.1.48
   dTTP + Uridine -> dTDP + H+ + UMP  (cytosol)
   Genes: HMPREF8578_RS10095

22. yUMP synthetase (YUMPS), EC 4.2.1.70
   alpha-D-Ribose 5-phosphate + uracil <-> H2O + Pseudouridine 5-phosphate  (cytosol)
   Genes: (HMPREF8578_RS10100 and (HMPREF8578_RS07400 or WP_025168827.1)) or (unknown gene and (HMPREF8578_RS07545 or HMPREF8578_RS03340) and (HMPREF8578_RS02660 or WP_001222230.1) and unknown gene and HMPREF8578_RS08350 and unknown gene)

Genes: 888049.3.1790_5.peg, 888049.3.1791_4.peg, 888049.3.1792_1.peg, 888049.3.12_19.peg, 888049.3.369_9.peg, 888049.3.187_6.peg, 888049.3.1664_14.peg, 888049.3.1665_13.peg, HMPREF8578_RS10095, WP_001181369.1, HMPREF8578_RS10100, HMPREF8578_RS07400, WP_025168827.1, HMPREF8578_RS07545, HMPREF8578_RS03340, HMPREF8578_RS02660, WP_001222230.1, HMPREF8578_RS08350